Glycine and Serine Metabolism in an organism or community that the file does not name
Subsystem of B_xylanisolvens (behzadk/ParaGEM), a genome-scale metabolic model of an organism or community that the file does not name. It holds 9 reactions and 11 genes.
The model file names no subsystems; reactions are grouped by the subsystem or pathway that their identifiers have in BiGG, VMH, KEGG or MetaCyc, so a group may be only a fragment of its pathway.

reaction | equation | compartment | EC | gene rule | PMID
DSERDHr: D-serine dehydrogenase | NADP+ + D-Serine <=> 2-Aminomalonate semialdehyde + H+ + NADPH | cytosol | - | EIY87326_1 | -
LSERDHr: L-serine dehydrogenase | NADP+ + L-Serine <=> 2-Aminomalonate semialdehyde + H+ + NADPH | cytosol | 1.1.1.276 | EIY87326_1 | -
GLYCK2: Glycerate kinase | ATP + (R)-Glycerate => D-Glycerate 2-phosphate + ADP + H+ | cytosol | 2.7.1.31 | EIY86387_1 | -
PGCD: Phosphoglycerate dehydrogenase | 3-Phospho-D-glycerate + NAD+ => 3-Phosphohydroxypyruvate + H+ + NADH | cytosol | 1.1.1.95 | EIY85828_1 or EIY87026_1 | -
PSERT: Phosphoserine transaminase | 3-Phosphohydroxypyruvate + L-Glutamate => 2-Oxoglutarate + O-Phospho-L-serine | cytosol | 2.6.1.52 | EIY87025_1 | -
PSP_L: Phosphoserine phosphatase (L-serine) | H2O + O-Phospho-L-serine => Phosphate + L-Serine | cytosol | 3.1.3.3 | EIY86808_1 | -
GHMT2r: Glycine hydroxymethyltransferase, reversible | L-Serine + 5,6,7,8-Tetrahydrofolate <=> Glycine + H2O + 5,10-Methylenetetrahydrofolate | cytosol | 2.1.2.1 | EIY86640_1 | -
GLYAT: Glycine C-acetyltransferase | Acetyl-CoA + Glycine <=> L-2-Amino-3-oxobutanoate + CoA | cytosol | 2.3.1.37 | EIY84580_1 or EIY86789_1 | -
SERD_L: L-serine deaminase | L-Serine => Ammonium + Pyruvate | cytosol | 4.3.1.19 | EIY84453_1 or EIY87915_1 | -

Genes: EIY87326_1, EIY86640_1, EIY84580_1, EIY86789_1, EIY86387_1, EIY85828_1, EIY87026_1, EIY87025_1, EIY86808_1, EIY84453_1, EIY87915_1